Fatty acid desaturation (even-chain) in Homo sapiens
Subsystem of Recon4_OVCA (SysBioChalmers/EnzymeConstrained_humanModels), a genome-scale metabolic model of Homo sapiens. It holds 12 reactions and 6 genes.

1. Stearoyl Coenzyme A 9-Desaturase, EC 1.14.19.1
   H+ + myristoyl-CoA + NADPH + O2 → (9E)-tetradecenoyl-CoA + 2 H2O + NADP+  (cytosol)
   Genes: SCD or SCD5

2. Stearoyl Coenzyme A 9-Desaturase, EC 1.14.19.1
   H+ + myristoyl-CoA + NADPH + O2 → (7Z)-tetradecenoyl-CoA + 2 H2O + NADP+  (cytosol)
   Genes: SCD or SCD5

3. Stearoyl Coenzyme A 9-Desaturase, EC 1.14.19.1
   H+ + myristoyl-CoA + NADPH + O2 → 5-tetradecenoyl-CoA + 2 H2O + NADP+  (cytosol)
   Genes: SCD or SCD5

4. HMR_2286, EC 1.14.19.1
   H+ + NADPH + O2 + palmitoyl-CoA → 2 H2O + NADP+ + palmitoleoyl-CoA  (cytosol)
   Genes: SCD or SCD5

5. Stearoyl Coenzyme A 9-Desaturase, EC 1.14.19.1
   H+ + NADPH + O2 + palmitoyl-CoA → 7-hexadecenoyl-CoA + 2 H2O + NADP+  (cytosol)
   Genes: SCD or SCD5

6. Stearoyl Coenzyme A 9-Desaturase, EC 1.14.19.1
   H+ + NADPH + O2 + stearoyl-CoA → (13Z)-octadecenoyl-CoA + 2 H2O + NADP+  (cytosol)
   Genes: SCD or SCD5

7. Stearoyl Coenzyme A 9-Desaturase, EC 1.14.19.1
   H+ + NADPH + O2 + stearoyl-CoA → cis-vaccenoyl-CoA + 2 H2O + NADP+  (cytosol)
   Genes: SCD or SCD5

8. HMR_2294, EC 1.14.19.1
   H+ + NADPH + O2 + stearoyl-CoA → 2 H2O + NADP+ + oleoyl-CoA  (cytosol)
   Genes: SCD or SCD5 or FADS6

9. HMR 2359, EC 1.14.19.-
   H+ + NADPH + O2 + oleoyl-CoA → (6Z,9Z)-octadecadienoyl-CoA + 2 H2O + NADP+  (cytosol)
   Genes: FADS2 or FADS1 or FADS3

10. Stearoyl Coenzyme A 9-Desaturase, EC 1.14.19.1
   H+ + NADPH + O2 + stearoyl-CoA → (9E)-octadecenoyl-CoA + 2 H2O + NADP+  (cytosol)
   Genes: SCD or SCD5

11. Stearoyl Coenzyme A 9-Desaturase, EC 1.14.19.1
   H+ + NADPH + O2 + stearoyl-CoA → (7Z)-octadecenoyl-CoA + 2 H2O + NADP+  (cytosol)
   Genes: SCD or SCD5

12. HMR 2365, EC 1.14.19.-
   (8Z,11Z)-eicosadienoyl-CoA + H+ + NADPH + O2 → (5Z,8Z,11Z)-eicosatrienoyl-CoA + 2 H2O + NADP+  (cytosol)
   Genes: FADS2 or FADS1 or FADS3